A KEGG organism pathway
Organism: Pantoea sp. PSNIH1 (Prokaryotes > Bacteria > Enterobacteria > Pantoea)
Projected from a reference pathway through KEGG orthologs, so not all of it need apply to this organism.

Genes:
  PSNIH1_p00475: aspartate racemase [K01779; EC 5.1.1.13]

The pathway described above: Nonribosomal peptide structures - Pantoea sp. PSNIH1
KEGG pathway pant01054
Class: Metabolism > Metabolism of terpenoids and polyketides
